Lipopolysaccharide biosynthesis in Bartonella quintana Toulouse
Subsystem of AGORA2 Bartonella quintana Toulouse, a genome-scale metabolic model of Bartonella quintana Toulouse, version 2.01. It holds 30 reactions and 7 genes.

reaction | equation | compartment | EC | gene rule | PMID
3-deoxy-D-manno-octulosonic-acid 8-phosphate synthease, reversible | D-Arabinose 5-phosphate + Water + Phosphoenolpyruvate <-> 3-Deoxy-D-manno-octulosonate 8-phosphate + hydrogenphosphate | cytosol | 2.5.1.55 | 283165.6.peg.610 | -
3-Deoxy-D-manno-octulosonate synthase | D-Arabinose + Pyruvate -> 3-Deoxy-D-manno-2-octulosonate | cytosol | 4.1.2.23 | - | -
3-deoxy-manno-octulosonate cytidylyltransferase | CTP + 3-Deoxy-D-manno-2-octulosonate -> CMP-3-deoxy-D-manno-octulosonate + Diphosphate | cytosol | 2.7.7.38 | 283165.6.peg.280 | -
3-deoxy-D-manno-octulosonic acid transferase | CMP-3-deoxy-D-manno-octulosonate + KDO-lipid IV(A) <-> CMP + proton + KDO(2)-lipid IV(A) | cytosol | 2.4.99.13 | - | -
Endotoxin Synthesis (lauroyl transferase) | Dodecanoyl-ACP (n-C12:0ACP) + KDO(2)-lipid IV(A) -> acyl carrier protein + KDO(2)-lipid IV(A) with laurate | cytosol | 2.3.1.- | 283165.6.peg.656 | -
Endotoxin Synthesis (myristoyl transferase) | KDO(2)-lipid IV(A) with laurate + Myristoyl-ACP (n-C14:0ACP) -> acyl carrier protein + KDO(2)-lipid (A) | cytosol | 2.3.1.- | - | -
heptosyltransferase I (LPS core synthesis) | ADP-L-glycero-D-manno-heptose + KDO(2)-lipid (A) -> ADP + proton + heptosyl-kdo2-lipidA | cytosol | 2.4.1.- | - | -
heptosyltransferase II (LPS core synthesis) | ADP-L-glycero-D-manno-heptose + heptosyl-kdo2-lipidA -> ADP + proton + heptosyl-heptosyl-kdo2-lipidA | cytosol | 2.4.1.- | - | -
LPS heptose kinase I (LPS core synthesis) | ATP + heptosyl-heptosyl-kdo2-lipidA -> ADP + proton + phospho-heptosyl-heptosyl-kdo2-lipidA | cytosol | 2.7.1.166 | - | -
heptosyltransferase III (LPS core synthesis) | ADP-L-glycero-D-manno-heptose + phospho-heptosyl-heptosyl-kdo2-lipidA -> ADP + proton + heptosyl-phospho-heptosyl-heptosyl-kdo2-lipidA | cytosol | 2.4.1.- | - | -
LPS heptose kinase II (LPS core synthesis) | ATP + heptosyl-phospho-heptosyl-heptosyl-kdo2-lipidA -> ADP + proton + phospho-heptosyl-phospho-heptosyl-heptosyl-kdo2-lipidA | cytosol | 2.7.1.167 | - | -
3-deoxy-D-manno-octulosonic acid transferase III (LPS core biosynthesis) | CMP-3-deoxy-D-manno-octulosonate + phospho-heptosyl-phospho-heptosyl-heptosyl-kdo2-lipidA -> CMP + proton + kdo-phospho-heptosyl-phospho-heptosyl-heptosyl-kdo2-lipidA | cytosol | 2.4.99.12 | - | -
rhamnosyltransferase I (LPS core biosynthesis) | dTDP-L-rhamnose + kdo-phospho-heptosyl-phospho-heptosyl-heptosyl-kdo2-lipidA -> dTDP + proton + inner core oligosaccharide lipid A (E coli) | cytosol | 2.4.1.- | - | -
glucosyltransferase I (LPS core synthesis) | inner core oligosaccharide lipid A (E coli) + UDPglucose -> glucosyl-inner core oligosaccharide lipid A + proton + UDP | cytosol | 2.4.1.- | - | -
galactosyltransferase I (LPS core synthesis) | glucosyl-inner core oligosaccharide lipid A + UDPglucose -> galactosyl-glucosyl-inner core oligosaccharide lipid A + proton + UDP | cytosol | 2.4.1.- | - | -
glucosyltransferase II (LPS core synthesis) | galactosyl-glucosyl-inner core oligosaccharide lipid A + UDPglucose -> glucosyl-galactosyl-glucosyl-inner core oligosaccharide lipid A + proton + UDP | cytosol | 2.4.1.- | - | -
glucosyltransferase III (LPS core synthesis) | glucosyl-galactosyl-glucosyl-inner core oligosaccharide lipid A + UDPglucose -> glucosyl-glucosyl-galactosyl-glucosyl-inner core oligosaccharide lipid A + proton + UDP | cytosol | 2.4.1.- | - | -
heptosyltransferase IV (LPS core synthesis) | ADP-L-glycero-D-manno-heptose + glucosyl-glucosyl-galactosyl-glucosyl-inner core oligosaccharide lipid A -> ADP + core oligosaccharide lipid A + proton | cytosol | 2.4.1.56 | - | -
3-deoxy-D-manno-octulosonic acid transferase | CMP-3-deoxy-D-manno-octulosonate + 2,3,23-Tetrakis(beta-hydroxymyristoyl)-D-glucosaminyl-1,6-beta-D-glucosamine 1,4-bisphosphate -> CMP + proton + KDO-lipid IV(A) | cytosol | 2.4.99.12 | - | -
sedoheptulose 7-phosphate isomerase (reversible) | Sedoheptulose 7-phosphate <-> D-Glycero-D-manno-heptose 7-phosphate | cytosol | 5.3.1.- | - | -
D-glycero-D-manno-heptose 7-phosphate kinase | ATP + D-Glycero-D-manno-heptose 7-phosphate -> ADP + D-Glycero-D-manno-heptose 1,7-bisphosphate + proton | cytosol | 2.7.1.167, 2.7.7.70 | - | -
D-glycero-D-manno-heptose 1,7-bisphosphate phosphatase | D-Glycero-D-manno-heptose 1,7-bisphosphate + Water -> D-Glycero-D-manno-heptose 1-phosphate + hydrogenphosphate | cytosol | 3.1.3.82, 3.1.3.83 | - | -
D-glycero-D-manno-hepose 1-phosphate adenyltransferase | ATP + D-Glycero-D-manno-heptose 1-phosphate + proton -> ADP-D-glycero-D-manno-heptose + Diphosphate | cytosol | 2.7.1.167, 2.7.7.70 | - | -
ADP-D-glycero-D-manno-heptose epimerase | ADP-D-glycero-D-manno-heptose -> ADP-L-glycero-D-manno-heptose | cytosol | 5.1.3.20 | - | -
dTDP-4-dehydrorhamnose reductase, reversible | dTDP-4-dehydro-6-deoxy-L-mannose(2-) + proton + Nicotinamide adenine dinucleotide phosphate - reduced <-> dTDP-L-rhamnose + Nicotinamide adenine dinucleotide phosphate | cytosol | 1.1.1.133 | - | -
UDP-3-O-acetylglucosamine deacetylase | Water + UDP-3-O-(3-hydroxytetradecanoyl)-N-acetylglucosamine -> Acetate + UDP-3-O-(3-hydroxytetradecanoyl)-D-glucosamine | cytosol | 3.5.1.108 | 283165.6.peg.1037 | -
UDP-3-O-(3-hydroxymyristoyl)glucosamine acyltransferase | (R)-3-Hydroxytetradecanoyl-[acyl-carrier protein] + UDP-3-O-(3-hydroxytetradecanoyl)-D-glucosamine -> acyl carrier protein + proton + UDP-2,3-bis(3-hydroxytetradecanoyl)glucosamine | cytosol | 2.3.1.191 | 283165.6.peg.840 | -
Lipid A disaccaride synthase | 2,3-Bis(3-hydroxytetradecanoyl)-beta-D-glucosaminyl 1-phosphate + UDP-2,3-bis(3-hydroxytetradecanoyl)glucosamine -> proton + Lipid A Disaccharide + UDP | cytosol | 2.4.1.182 | 283165.6.peg.836 | -
Tetraacyldisaccharide 4kinase | ATP + Lipid A Disaccharide -> ADP + proton + 2,3,23-Tetrakis(beta-hydroxymyristoyl)-D-glucosaminyl-1,6-beta-D-glucosamine 1,4-bisphosphate | cytosol | 2.7.1.130 | 283165.6.peg.326 | -
UDP-sugar hydrolase | Water + UDP-2,3-bis(3-hydroxytetradecanoyl)glucosamine -> 2 proton + 2,3-Bis(3-hydroxytetradecanoyl)-beta-D-glucosaminyl 1-phosphate + UMP | cytosol | 3.6.1.45 | - | -

Genes: 283165.6.peg.656, 283165.6.peg.280, 283165.6.peg.610, 283165.6.peg.836, 283165.6.peg.326, 283165.6.peg.840, 283165.6.peg.1037